Pathway: Fatty acid metabolism - Xenorhabdus nematophila ATCC 19061
KEGG pathway xne01212
Organism: Xenorhabdus nematophila ATCC 19061 (Prokaryotes > Bacteria > Enterobacteria > Xenorhabdus)
Projected from a reference pathway through KEGG orthologs, so not all of it need apply to this organism.
Class: Pathway map

Fatty acid biosynthesis, elongation (module M00083, complete in this genome)
Step 1: Acetyl-[acyl-carrier protein] + Malonyl-[acyl-carrier protein] => Acetoacetyl-[acp]. Acetyl-[acyl-carrier protein] + Malonyl-[acyl-carrier protein] <=> Acetoacetyl-[acp] + CO2 + Acyl-carrier protein (R04355, EC 2.3.1.179, 2.3.1.41). Catalysed by 3-oxoacyl-[acyl-carrier-protein] synthase I: fabB (XNC1_3174); 3-oxoacyl-[acyl-carrier-protein] synthase II: fabF (XNC1_2733).
Step 2: Acetoacetyl-[acp] => (3R)-3-Hydroxybutanoyl-[acyl-carrier protein]. (3R)-3-Hydroxybutanoyl-[acyl-carrier protein] + NADP+ <=> Acetoacetyl-[acp] + NADPH + H+ (R04533, EC 1.1.1.100). Catalysed by 3-oxoacyl-[acyl-carrier protein] reductase: fabG (XNC1_1173), fabG (XNC1_2735), XNC1_3583.
Step 3: (3R)-3-Hydroxybutanoyl-[acyl-carrier protein] => But-2-enoyl-[acyl-carrier protein]. (3R)-3-Hydroxybutanoyl-[acyl-carrier protein] <=> But-2-enoyl-[acyl-carrier protein] + H2O (R04428, EC 4.2.1.59). Catalysed by 3-hydroxyacyl-[acyl-carrier protein] dehydratase / trans-2-decenoyl-[acyl-carrier protein] isomerase: fabA (XNC1_1601); 3-hydroxyacyl-[acyl-carrier-protein] dehydratase: fabZ (XNC1_3995).
Step 4: But-2-enoyl-[acyl-carrier protein] => Butyryl-[acp]. Butyryl-[acp] + NAD+ <=> But-2-enoyl-[acyl-carrier protein] + NADH + H+ (R04429, EC 1.3.1.9). Catalysed by enoyl-[acyl-carrier protein] reductase I: fabI (XNC1_2629). Alternatively: Butyryl-[acp] + NADP+ <=> But-2-enoyl-[acyl-carrier protein] + NADPH + H+ (R04430, EC 1.3.1.10). Catalysed by enoyl-[acyl-carrier protein] reductase I: fabI.
Step 5: Butyryl-[acp] + Malonyl-[acyl-carrier protein] => 3-Oxohexanoyl-[acp]. Butyryl-[acp] + Malonyl-[acyl-carrier protein] <=> 3-Oxohexanoyl-[acp] + CO2 + Acyl-carrier protein (R04952, EC 2.3.1.179, 2.3.1.41). Catalysed by 3-oxoacyl-[acyl-carrier-protein] synthase I: fabB; 3-oxoacyl-[acyl-carrier-protein] synthase II: fabF.
Step 6: 3-Oxohexanoyl-[acp] => (3R)-3-Hydroxyhexanoyl-[acyl-carrier protein]. (3R)-3-Hydroxyhexanoyl-[acyl-carrier protein] + NADP+ <=> 3-Oxohexanoyl-[acp] + NADPH + H+ (R04953, EC 1.1.1.100). Catalysed by 3-oxoacyl-[acyl-carrier protein] reductase: fabG, XNC1_3583.
Step 7: (3R)-3-Hydroxyhexanoyl-[acyl-carrier protein] => trans-Hex-2-enoyl-[acp]. (3R)-3-Hydroxyhexanoyl-[acyl-carrier protein] <=> trans-Hex-2-enoyl-[acp] + H2O (R04954, EC 4.2.1.59). Catalysed by 3-hydroxyacyl-[acyl-carrier protein] dehydratase / trans-2-decenoyl-[acyl-carrier protein] isomerase: fabA; 3-hydroxyacyl-[acyl-carrier-protein] dehydratase: fabZ.
Step 8: trans-Hex-2-enoyl-[acp] => Hexanoyl-[acp]. Hexanoyl-[acp] + NAD+ <=> trans-Hex-2-enoyl-[acp] + NADH + H+ (R04955, EC 1.3.1.9). Catalysed by enoyl-[acyl-carrier protein] reductase I: fabI. Alternatively: Hexanoyl-[acp] + NADP+ <=> trans-Hex-2-enoyl-[acp] + NADPH + H+ (R04956, EC 1.3.1.10). Catalysed by enoyl-[acyl-carrier protein] reductase I: fabI.
Step 9: Hexanoyl-[acp] + Malonyl-[acyl-carrier protein] => 3-Oxooctanoyl-[acp]. Hexanoyl-[acp] + Malonyl-[acyl-carrier protein] <=> 3-Oxooctanoyl-[acp] + CO2 + Acyl-carrier protein (R04957, EC 2.3.1.179, 2.3.1.41). Catalysed by 3-oxoacyl-[acyl-carrier-protein] synthase I: fabB; 3-oxoacyl-[acyl-carrier-protein] synthase II: fabF.
Step 10: 3-Oxooctanoyl-[acp] => (3R)-3-Hydroxyoctanoyl-[acyl-carrier protein]. (3R)-3-Hydroxyoctanoyl-[acyl-carrier protein] + NADP+ <=> 3-Oxooctanoyl-[acp] + NADPH + H+ (R04536, EC 1.1.1.100). Catalysed by 3-oxoacyl-[acyl-carrier protein] reductase: fabG, XNC1_3583.
Step 11: (3R)-3-Hydroxyoctanoyl-[acyl-carrier protein] => trans-Oct-2-enoyl-[acp]. (3R)-3-Hydroxyoctanoyl-[acyl-carrier protein] <=> trans-Oct-2-enoyl-[acp] + H2O (R04537, EC 4.2.1.59). Catalysed by 3-hydroxyacyl-[acyl-carrier protein] dehydratase / trans-2-decenoyl-[acyl-carrier protein] isomerase: fabA; 3-hydroxyacyl-[acyl-carrier-protein] dehydratase: fabZ.
Step 12: trans-Oct-2-enoyl-[acp] => Octanoyl-[acp]. Octanoyl-[acp] + NAD+ <=> trans-Oct-2-enoyl-[acp] + NADH + H+ (R04958, EC 1.3.1.9). Catalysed by enoyl-[acyl-carrier protein] reductase I: fabI. Alternatively: Octanoyl-[acp] + NADP+ <=> trans-Oct-2-enoyl-[acp] + NADPH + H+ (R04959, EC 1.3.1.10). Catalysed by enoyl-[acyl-carrier protein] reductase I: fabI.
Step 13: Octanoyl-[acp] + Malonyl-[acyl-carrier protein] => 3-Oxodecanoyl-[acp]. Octanoyl-[acp] + Malonyl-[acyl-carrier protein] <=> 3-Oxodecanoyl-[acp] + CO2 + Acyl-carrier protein (R04960, EC 2.3.1.179, 2.3.1.41). Catalysed by 3-oxoacyl-[acyl-carrier-protein] synthase I: fabB; 3-oxoacyl-[acyl-carrier-protein] synthase II: fabF.
Step 14: 3-Oxodecanoyl-[acp] => (3R)-3-Hydroxydecanoyl-[acyl-carrier protein]. (3R)-3-Hydroxydecanoyl-[acyl-carrier protein] + NADP+ <=> 3-Oxodecanoyl-[acp] + NADPH (R04534, EC 1.1.1.100). Catalysed by 3-oxoacyl-[acyl-carrier protein] reductase: fabG, XNC1_3583.
Step 15: (3R)-3-Hydroxydecanoyl-[acyl-carrier protein] => trans-Dec-2-enoyl-[acp]. (3R)-3-Hydroxydecanoyl-[acyl-carrier protein] <=> trans-Dec-2-enoyl-[acp] + H2O (R04535, EC 4.2.1.59). Catalysed by 3-hydroxyacyl-[acyl-carrier protein] dehydratase / trans-2-decenoyl-[acyl-carrier protein] isomerase: fabA; 3-hydroxyacyl-[acyl-carrier-protein] dehydratase: fabZ.
Step 16: trans-Dec-2-enoyl-[acp] => Decanoyl-[acp]. Decanoyl-[acp] + NAD+ <=> trans-Dec-2-enoyl-[acp] + NADH + H+ (R04961, EC 1.3.1.9). Catalysed by enoyl-[acyl-carrier protein] reductase I: fabI. Alternatively: Decanoyl-[acp] + NADP+ <=> trans-Dec-2-enoyl-[acp] + NADPH + H+ (R04962, EC 1.3.1.10). Catalysed by enoyl-[acyl-carrier protein] reductase I: fabI.
Step 17: Decanoyl-[acp] + Malonyl-[acyl-carrier protein] => 3-Oxododecanoyl-[acp]. Decanoyl-[acp] + Malonyl-[acyl-carrier protein] <=> 3-Oxododecanoyl-[acp] + CO2 + Acyl-carrier protein (R04963, EC 2.3.1.179, 2.3.1.41). Catalysed by 3-oxoacyl-[acyl-carrier-protein] synthase I: fabB; 3-oxoacyl-[acyl-carrier-protein] synthase II: fabF.
Step 18: 3-Oxododecanoyl-[acp] => (3R)-3-Hydroxydodecanoyl-[acyl-carrier protein]. (3R)-3-Hydroxydodecanoyl-[acyl-carrier protein] + NADP+ <=> 3-Oxododecanoyl-[acp] + NADPH + H+ (R04964, EC 1.1.1.100). Catalysed by 3-oxoacyl-[acyl-carrier protein] reductase: fabG, XNC1_3583.
Step 19: (3R)-3-Hydroxydodecanoyl-[acyl-carrier protein] => trans-Dodec-2-enoyl-[acp]. (3R)-3-Hydroxydodecanoyl-[acyl-carrier protein] <=> trans-Dodec-2-enoyl-[acp] + H2O (R04965, EC 4.2.1.59). Catalysed by 3-hydroxyacyl-[acyl-carrier protein] dehydratase / trans-2-decenoyl-[acyl-carrier protein] isomerase: fabA; 3-hydroxyacyl-[acyl-carrier-protein] dehydratase: fabZ.
Step 20: trans-Dodec-2-enoyl-[acp] => Dodecanoyl-[acyl-carrier protein]. Dodecanoyl-[acyl-carrier protein] + NAD+ <=> trans-Dodec-2-enoyl-[acp] + NADH + H+ (R04724, EC 1.3.1.9). Catalysed by enoyl-[acyl-carrier protein] reductase I: fabI. Alternatively: Dodecanoyl-[acyl-carrier protein] + NADP+ <=> trans-Dodec-2-enoyl-[acp] + NADPH + H+ (R04725, EC 1.3.1.10). Catalysed by enoyl-[acyl-carrier protein] reductase I: fabI.
Step 21: Dodecanoyl-[acyl-carrier protein] + Malonyl-[acyl-carrier protein] => 3-Oxotetradecanoyl-[acp]. Dodecanoyl-[acyl-carrier protein] + Malonyl-[acyl-carrier protein] <=> 3-Oxotetradecanoyl-[acp] + CO2 + Acyl-carrier protein (R04726, EC 2.3.1.179, 2.3.1.41). Catalysed by 3-oxoacyl-[acyl-carrier-protein] synthase I: fabB; 3-oxoacyl-[acyl-carrier-protein] synthase II: fabF.
Step 22: 3-Oxotetradecanoyl-[acp] => (3R)-3-Hydroxytetradecanoyl-[acyl-carrier protein]. (3R)-3-Hydroxytetradecanoyl-[acyl-carrier protein] + NADP+ <=> 3-Oxotetradecanoyl-[acp] + NADPH + H+ (R04566, EC 1.1.1.100). Catalysed by 3-oxoacyl-[acyl-carrier protein] reductase: fabG, XNC1_3583.
Step 23: (3R)-3-Hydroxytetradecanoyl-[acyl-carrier protein] => trans-Tetradec-2-enoyl-[acp]. (3R)-3-Hydroxytetradecanoyl-[acyl-carrier protein] <=> trans-Tetradec-2-enoyl-[acp] + H2O (R04568, EC 4.2.1.59). Catalysed by 3-hydroxyacyl-[acyl-carrier protein] dehydratase / trans-2-decenoyl-[acyl-carrier protein] isomerase: fabA; 3-hydroxyacyl-[acyl-carrier-protein] dehydratase: fabZ.
Step 24: trans-Tetradec-2-enoyl-[acp] => Tetradecanoyl-[acp]. Tetradecanoyl-[acp] + NAD+ <=> trans-Tetradec-2-enoyl-[acp] + NADH + H+ (R04966, EC 1.3.1.9). Catalysed by enoyl-[acyl-carrier protein] reductase I: fabI. Alternatively: Tetradecanoyl-[acp] + NADP+ <=> trans-Tetradec-2-enoyl-[acp] + NADPH + H+ (R04967, EC 1.3.1.10). Catalysed by enoyl-[acyl-carrier protein] reductase I: fabI.
Step 25: Tetradecanoyl-[acp] + Malonyl-[acyl-carrier protein] => 3-Oxohexadecanoyl-[acp]. Tetradecanoyl-[acp] + Malonyl-[acyl-carrier protein] <=> 3-Oxohexadecanoyl-[acp] + CO2 + Acyl-carrier protein (R04968, EC 2.3.1.179, 2.3.1.41). Catalysed by 3-oxoacyl-[acyl-carrier-protein] synthase I: fabB; 3-oxoacyl-[acyl-carrier-protein] synthase II: fabF.
Step 26: 3-Oxohexadecanoyl-[acp] => (3R)-3-Hydroxypalmitoyl-[acyl-carrier protein]. (3R)-3-Hydroxypalmitoyl-[acyl-carrier protein] + NADP+ <=> 3-Oxohexadecanoyl-[acp] + NADPH + H+ (R04543, EC 1.1.1.100). Catalysed by 3-oxoacyl-[acyl-carrier protein] reductase: fabG, XNC1_3583.
Step 27: (3R)-3-Hydroxypalmitoyl-[acyl-carrier protein] => trans-Hexadec-2-enoyl-[acp]. (3R)-3-Hydroxypalmitoyl-[acyl-carrier protein] <=> trans-Hexadec-2-enoyl-[acp] + H2O (R04544, EC 4.2.1.59). Catalysed by 3-hydroxyacyl-[acyl-carrier protein] dehydratase / trans-2-decenoyl-[acyl-carrier protein] isomerase: fabA; 3-hydroxyacyl-[acyl-carrier-protein] dehydratase: fabZ.
Step 28: trans-Hexadec-2-enoyl-[acp] => Hexadecanoyl-[acp]. Hexadecanoyl-[acp] + NAD+ <=> trans-Hexadec-2-enoyl-[acp] + NADH + H+ (R04969, EC 1.3.1.9). Catalysed by enoyl-[acyl-carrier protein] reductase I: fabI. Alternatively: Hexadecanoyl-[acp] + NADP+ <=> trans-Hexadec-2-enoyl-[acp] + NADPH + H+ (R04970, EC 1.3.1.10). Catalysed by enoyl-[acyl-carrier protein] reductase I: fabI.

beta-Oxidation (module M00087, complete in this genome)
Step 1: Palmitoyl-CoA => trans-Hexadec-2-enoyl-CoA. Palmitoyl-CoA + FAD <=> trans-Hexadec-2-enoyl-CoA + FADH2 (R01279, EC 1.3.3.6, 1.3.99.-). Catalysed by acyl-CoA oxidase: XNC1_0653; acyl-CoA dehydrogenase: fadE (XNC1_3041).
Step 2: trans-Hexadec-2-enoyl-CoA <=> (S)-3-Hydroxyhexadecanoyl-CoA. (S)-3-Hydroxyhexadecanoyl-CoA <=> trans-Hexadec-2-enoyl-CoA + H2O (R04738, EC 4.2.1.17). Catalysed by enoyl-CoA hydratase: paaF (XNC1_4621); 3-hydroxyacyl-CoA dehydrogenase / enoyl-CoA hydratase / 3-hydroxybutyryl-CoA epimerase: fadJ (XNC1_3194); 3-hydroxyacyl-CoA dehydrogenase / enoyl-CoA hydratase / 3-hydroxybutyryl-CoA epimerase / enoyl-CoA isomerase: fadB (XNC1_3875).
Step 3: (S)-3-Hydroxyhexadecanoyl-CoA <=> 3-Oxopalmitoyl-CoA. (S)-3-Hydroxyhexadecanoyl-CoA + NAD+ <=> 3-Oxopalmitoyl-CoA + NADH + H+ (R04737, EC 1.1.1.35). Catalysed by 3-hydroxyacyl-CoA dehydrogenase / enoyl-CoA hydratase / 3-hydroxybutyryl-CoA epimerase: fadJ; 3-hydroxyacyl-CoA dehydrogenase / enoyl-CoA hydratase / 3-hydroxybutyryl-CoA epimerase / enoyl-CoA isomerase: fadB.
Step 4: 3-Oxopalmitoyl-CoA <=> Tetradecanoyl-CoA + Acetyl-CoA. Tetradecanoyl-CoA + Acetyl-CoA <=> CoA + 3-Oxopalmitoyl-CoA (R03991, EC 2.3.1.16). Catalysed by acetyl-CoA acyltransferase: fadI (XNC1_3195), fadA (XNC1_3876).
Step 5: Tetradecanoyl-CoA => trans-Tetradec-2-enoyl-CoA. Tetradecanoyl-CoA + FAD <=> trans-Tetradec-2-enoyl-CoA + FADH2 (R03990, EC 1.3.3.6, 1.3.99.-). Catalysed by acyl-CoA oxidase: XNC1_0653; acyl-CoA dehydrogenase: fadE.
Step 6: trans-Tetradec-2-enoyl-CoA <=> (S)-3-Hydroxytetradecanoyl-CoA. (S)-3-Hydroxytetradecanoyl-CoA <=> trans-Tetradec-2-enoyl-CoA + H2O (R04740, EC 4.2.1.17). Catalysed by enoyl-CoA hydratase: paaF; 3-hydroxyacyl-CoA dehydrogenase / enoyl-CoA hydratase / 3-hydroxybutyryl-CoA epimerase: fadJ; 3-hydroxyacyl-CoA dehydrogenase / enoyl-CoA hydratase / 3-hydroxybutyryl-CoA epimerase / enoyl-CoA isomerase: fadB.
Step 7: (S)-3-Hydroxytetradecanoyl-CoA <=> 3-Oxotetradecanoyl-CoA. (S)-3-Hydroxytetradecanoyl-CoA + NAD+ <=> 3-Oxotetradecanoyl-CoA + NADH (R04739, EC 1.1.1.35). Catalysed by 3-hydroxyacyl-CoA dehydrogenase / enoyl-CoA hydratase / 3-hydroxybutyryl-CoA epimerase: fadJ; 3-hydroxyacyl-CoA dehydrogenase / enoyl-CoA hydratase / 3-hydroxybutyryl-CoA epimerase / enoyl-CoA isomerase: fadB.
Step 8: 3-Oxotetradecanoyl-CoA <=> Lauroyl-CoA + Acetyl-CoA. Lauroyl-CoA + Acetyl-CoA <=> CoA + 3-Oxotetradecanoyl-CoA (R03858, EC 2.3.1.16). Catalysed by acetyl-CoA acyltransferase: fadI, fadA.
Step 9: Lauroyl-CoA => 2-trans-Dodecenoyl-CoA. Lauroyl-CoA + FAD <=> 2-trans-Dodecenoyl-CoA + FADH2 (R03857, EC 1.3.3.6, 1.3.99.-). Catalysed by acyl-CoA oxidase: XNC1_0653; acyl-CoA dehydrogenase: fadE.
Step 10: 2-trans-Dodecenoyl-CoA <=> (S)-3-Hydroxydodecanoyl-CoA. (S)-3-Hydroxydodecanoyl-CoA <=> 2-trans-Dodecenoyl-CoA + H2O (R04170, EC 4.2.1.17). Catalysed by enoyl-CoA hydratase: paaF; 3-hydroxyacyl-CoA dehydrogenase / enoyl-CoA hydratase / 3-hydroxybutyryl-CoA epimerase: fadJ; 3-hydroxyacyl-CoA dehydrogenase / enoyl-CoA hydratase / 3-hydroxybutyryl-CoA epimerase / enoyl-CoA isomerase: fadB.
Step 11: (S)-3-Hydroxydodecanoyl-CoA <=> 3-Oxododecanoyl-CoA. (S)-3-Hydroxydodecanoyl-CoA + NAD+ <=> 3-Oxododecanoyl-CoA + NADH + H+ (R04741, EC 1.1.1.35). Catalysed by 3-hydroxyacyl-CoA dehydrogenase / enoyl-CoA hydratase / 3-hydroxybutyryl-CoA epimerase: fadJ; 3-hydroxyacyl-CoA dehydrogenase / enoyl-CoA hydratase / 3-hydroxybutyryl-CoA epimerase / enoyl-CoA isomerase: fadB.
Step 12: 3-Oxododecanoyl-CoA <=> Decanoyl-CoA + Acetyl-CoA. Decanoyl-CoA + Acetyl-CoA <=> CoA + 3-Oxododecanoyl-CoA (R04742, EC 2.3.1.16). Catalysed by acetyl-CoA acyltransferase: fadI, fadA.
Step 13: Decanoyl-CoA => trans-Dec-2-enoyl-CoA. Decanoyl-CoA + FAD <=> trans-Dec-2-enoyl-CoA + FADH2 (R04754, EC 1.3.3.6, 1.3.99.-). Catalysed by acyl-CoA oxidase: XNC1_0653; acyl-CoA dehydrogenase: fadE.
Step 14: trans-Dec-2-enoyl-CoA <=> (S)-Hydroxydecanoyl-CoA. (S)-Hydroxydecanoyl-CoA <=> trans-Dec-2-enoyl-CoA + H2O (R04744, EC 4.2.1.17). Catalysed by enoyl-CoA hydratase: paaF; 3-hydroxyacyl-CoA dehydrogenase / enoyl-CoA hydratase / 3-hydroxybutyryl-CoA epimerase: fadJ; 3-hydroxyacyl-CoA dehydrogenase / enoyl-CoA hydratase / 3-hydroxybutyryl-CoA epimerase / enoyl-CoA isomerase: fadB.
Step 15: (S)-Hydroxydecanoyl-CoA <=> 3-Oxodecanoyl-CoA. Reaction R04743. No gene is listed for this step.
Step 16: 3-Oxodecanoyl-CoA <=> Octanoyl-CoA + Acetyl-CoA. Octanoyl-CoA + Acetyl-CoA <=> CoA + 3-Oxodecanoyl-CoA (R03778, EC 2.3.1.16). Catalysed by acetyl-CoA acyltransferase: fadI, fadA.
Step 17: Octanoyl-CoA => trans-Oct-2-enoyl-CoA. Octanoyl-CoA + FAD <=> trans-Oct-2-enoyl-CoA + FADH2 (R03777, EC 1.3.3.6, 1.3.99.-). Catalysed by acyl-CoA oxidase: XNC1_0653; acyl-CoA dehydrogenase: fadE.
Step 18: trans-Oct-2-enoyl-CoA <=> (S)-3-Hydroxyoctanoyl-CoA. (S)-3-Hydroxyoctanoyl-CoA <=> trans-Oct-2-enoyl-CoA + H2O (R04746, EC 4.2.1.17). Catalysed by enoyl-CoA hydratase: paaF; 3-hydroxyacyl-CoA dehydrogenase / enoyl-CoA hydratase / 3-hydroxybutyryl-CoA epimerase: fadJ; 3-hydroxyacyl-CoA dehydrogenase / enoyl-CoA hydratase / 3-hydroxybutyryl-CoA epimerase / enoyl-CoA isomerase: fadB.
Step 19: (S)-3-Hydroxyoctanoyl-CoA <=> 3-Oxooctanoyl-CoA. (S)-3-Hydroxyoctanoyl-CoA + NAD+ <=> 3-Oxooctanoyl-CoA + NADH + H+ (R04745, EC 1.1.1.35). Catalysed by 3-hydroxyacyl-CoA dehydrogenase / enoyl-CoA hydratase / 3-hydroxybutyryl-CoA epimerase: fadJ; 3-hydroxyacyl-CoA dehydrogenase / enoyl-CoA hydratase / 3-hydroxybutyryl-CoA epimerase / enoyl-CoA isomerase: fadB.
Step 20: 3-Oxooctanoyl-CoA <=> Hexanoyl-CoA + Acetyl-CoA. Hexanoyl-CoA + Acetyl-CoA <=> CoA + 3-Oxooctanoyl-CoA (R04747, EC 2.3.1.16). Catalysed by acetyl-CoA acyltransferase: fadI, fadA.
Step 21: Hexanoyl-CoA => trans-Hex-2-enoyl-CoA. Hexanoyl-CoA + FAD <=> trans-Hex-2-enoyl-CoA + FADH2 (R04751, EC 1.3.3.6, 1.3.99.-). Catalysed by acyl-CoA oxidase: XNC1_0653; acyl-CoA dehydrogenase: fadE.
Step 22: trans-Hex-2-enoyl-CoA <=> (S)-Hydroxyhexanoyl-CoA. (S)-Hydroxyhexanoyl-CoA <=> trans-Hex-2-enoyl-CoA + H2O (R04749, EC 4.2.1.17). Catalysed by enoyl-CoA hydratase: paaF; 3-hydroxyacyl-CoA dehydrogenase / enoyl-CoA hydratase / 3-hydroxybutyryl-CoA epimerase: fadJ; 3-hydroxyacyl-CoA dehydrogenase / enoyl-CoA hydratase / 3-hydroxybutyryl-CoA epimerase / enoyl-CoA isomerase: fadB.
Step 23: (S)-Hydroxyhexanoyl-CoA <=> 3-Oxohexanoyl-CoA. (S)-Hydroxyhexanoyl-CoA + NAD+ <=> 3-Oxohexanoyl-CoA + NADH + H+ (R04748, EC 1.1.1.35). Catalysed by 3-hydroxyacyl-CoA dehydrogenase / enoyl-CoA hydratase / 3-hydroxybutyryl-CoA epimerase: fadJ; 3-hydroxyacyl-CoA dehydrogenase / enoyl-CoA hydratase / 3-hydroxybutyryl-CoA epimerase / enoyl-CoA isomerase: fadB.
Step 24: 3-Oxohexanoyl-CoA <=> Butanoyl-CoA + Acetyl-CoA. Acetyl-CoA + Butanoyl-CoA <=> CoA + 3-Oxohexanoyl-CoA (R01177, EC 2.3.1.16). Catalysed by acetyl-CoA acyltransferase: fadI, fadA.
Step 25: Butanoyl-CoA <=> Crotonoyl-CoA. Butanoyl-CoA + FAD <=> FADH2 + Crotonoyl-CoA (R01175, EC 1.3.3.6, 1.3.99.-). Catalysed by acyl-CoA oxidase: XNC1_0653; acyl-CoA dehydrogenase: fadE.
Step 26: Crotonoyl-CoA <=> (S)-3-Hydroxybutanoyl-CoA. (S)-3-Hydroxybutanoyl-CoA <=> Crotonoyl-CoA + H2O (R03026, EC 4.2.1.17). Catalysed by enoyl-CoA hydratase: paaF; 3-hydroxyacyl-CoA dehydrogenase / enoyl-CoA hydratase / 3-hydroxybutyryl-CoA epimerase: fadJ; 3-hydroxyacyl-CoA dehydrogenase / enoyl-CoA hydratase / 3-hydroxybutyryl-CoA epimerase / enoyl-CoA isomerase: fadB.
Step 27: (S)-3-Hydroxybutanoyl-CoA <=> Acetoacetyl-CoA. (S)-3-Hydroxybutanoyl-CoA + NAD+ <=> Acetoacetyl-CoA + NADH + H+ (R01975, EC 1.1.1.35). Catalysed by 3-hydroxyacyl-CoA dehydrogenase / enoyl-CoA hydratase / 3-hydroxybutyryl-CoA epimerase: fadJ; 3-hydroxyacyl-CoA dehydrogenase / enoyl-CoA hydratase / 3-hydroxybutyryl-CoA epimerase / enoyl-CoA isomerase: fadB.
Step 28: Acetoacetyl-CoA <=> Acetyl-CoA. 2 Acetyl-CoA <=> CoA + Acetoacetyl-CoA (R00238, EC 2.3.1.16). Catalysed by acetyl-CoA acyltransferase: fadI, fadA.

Fatty acid biosynthesis, initiation (module M00082, complete in this genome)
Step 1: Acetyl-CoA => Malonyl-CoA. ATP + Acetyl-CoA + HCO3- <=> ADP + Orthophosphate + Malonyl-CoA (R00742, EC 6.4.1.2). Catalysed by acetyl-CoA carboxylase, biotin carboxylase subunit: accC (XNC1_0795); acetyl-CoA carboxylase carboxyl transferase subunit alpha: accA (XNC1_3990); acetyl-CoA carboxylase carboxyl transferase subunit beta: accD (XNC1_3164); acetyl-CoA carboxylase biotin carboxyl carrier protein: accB (XNC1_0794); acetyl-CoA/propionyl-CoA/long-chain acyl-CoA carboxylase, biotin carboxylase, biotin carboxyl carrier protein: accA (XNC1_0633).
Step 2: Malonyl-CoA => Malonyl-[acyl-carrier protein]. Malonyl-CoA + Acyl-carrier protein <=> CoA + Malonyl-[acyl-carrier protein] (R01626, EC 2.3.1.39). Catalysed by [acyl-carrier-protein] S-malonyltransferase: fabD (XNC1_2736).
Step 3: From the substrate of step 1: Acetyl-CoA => Acetyl-[acyl-carrier protein]. Reaction R01624. No gene is listed for this step.
Step 4: Acetyl-[acyl-carrier protein] + Malonyl-[acyl-carrier protein] => Acetoacetyl-[acp]. Reaction R04355 (fabB, fabF), as in step 1 of module M00083.
* Alternative to steps 3-4: Acetyl-CoA + Malonyl-[acyl-carrier protein] => Acetoacetyl-[acp]. Acetyl-CoA + Malonyl-[acyl-carrier protein] <=> Acetoacetyl-[acp] + CoA + CO2 (R10707, EC 2.3.1.180). Catalysed by 3-oxoacyl-[acyl-carrier-protein] synthase III: fabH (XNC1_2737), XNC1_3751; acetoacetyl-[acyl-carrier protein] synthase: XNC1_3910.

Further reactions
* (6Z,9Z,12Z,15Z,18Z,21Z)-Tetracosahexaenoyl-CoA => (2E,6Z,9Z,12Z,15Z,18Z,21Z)-Tetracosaheptaenoyl-CoA. (6Z,9Z,12Z,15Z,18Z,21Z)-Tetracosahexaenoyl-CoA + Oxygen <=> (2E,6Z,9Z,12Z,15Z,18Z,21Z)-Tetracosaheptaenoyl-CoA + Hydrogen peroxide (R07934, EC 1.3.3.6). Catalysed by acyl-CoA oxidase: XNC1_0653.
* (6Z,9Z,12Z,15Z,18Z)-Tetracosapentaenoyl-CoA => (2E,6Z,9Z,12Z,15Z,18Z)-Tetracosahexaenoyl-CoA. (6Z,9Z,12Z,15Z,18Z)-Tetracosapentaenoyl-CoA + Oxygen <=> (2E,6Z,9Z,12Z,15Z,18Z)-Tetracosahexaenoyl-CoA + Hydrogen peroxide (R07950, EC 1.3.3.6). Catalysed by acyl-CoA oxidase: XNC1_0653.
* Hexadecanoic acid => Palmitoyl-CoA. ATP + Hexadecanoic acid + CoA <=> AMP + Palmitoyl-CoA + Diphosphate (R01280, EC 6.2.1.3). Catalysed by long-chain-fatty-acid---CoA ligase: XNC1_1044, fadD (XNC1_2184).
* Hexadecanoyl-[acp] => 3-Oxostearoyl-[acp]. Hexadecanoyl-[acp] + Malonyl-[acyl-carrier protein] <=> 3-Oxostearoyl-[acp] + Acyl-carrier protein + CO2 (R07762, EC 2.3.1.179, 2.3.1.41). Catalysed by 3-oxoacyl-[acyl-carrier-protein] synthase I: fabB; 3-oxoacyl-[acyl-carrier-protein] synthase II: fabF.
* 3-Oxostearoyl-[acp] => (3R)-3-Hydroxyoctadecanoyl-[acyl-carrier protein]. 3-Oxostearoyl-[acp] + NADPH + H+ <=> (3R)-3-Hydroxyoctadecanoyl-[acyl-carrier protein] + NADP+ (R07763, EC 1.1.1.100). Catalysed by 3-oxoacyl-[acyl-carrier protein] reductase: fabG, XNC1_3583.
* (3R)-3-Hydroxyoctadecanoyl-[acyl-carrier protein] => (2E)-Octadecenoyl-[acp]. (3R)-3-Hydroxyoctadecanoyl-[acyl-carrier protein] <=> (2E)-Octadecenoyl-[acp] + H2O (R07764, EC 2.3.1.-, 4.2.1.-). Catalysed by 3-hydroxyacyl-[acyl-carrier-protein] dehydratase: fabZ.
* (2E)-Octadecenoyl-[acp] => Octadecanoyl-[acyl-carrier protein]. (2E)-Octadecenoyl-[acp] + NADH + H+ <=> Octadecanoyl-[acyl-carrier protein] + NAD+ (R07765, EC 1.3.1.9). Catalysed by enoyl-[acyl-carrier protein] reductase I: fabI.

Modules complete in this genome
* beta-Oxidation, acyl-CoA synthesis (M00086)
* Fatty acid biosynthesis, initiation (M00082)
* Fatty acid biosynthesis, elongation (M00083)
* beta-Oxidation (M00087)

Related pathways
* Citrate cycle (TCA cycle)
